Pantothenate and coa biosynthesis in Saccharomyces cerevisiae S288C
Subsystem of The Consensus Genome-Scale Metabolic Model of Yeast (hongzhonglu/digital_cell_course), a genome-scale metabolic model of Saccharomyces cerevisiae S288C. It holds 9 reactions and 10 genes.

- 2-dehydropantoate + H+ + NADPH → (R)-pantoate + NADP(+) in the cytoplasm. 2-dehydropantoate 2-reductase (EC 1.1.1.169), encoded by PAN5 [YHR063C]. KEGG R02472; MetaNetX MNXR97779.
- (R)-pantoate + ATP + beta-alanine → (R)-pantothenate + AMP + diphosphate + H+ in the cytoplasm. pantothenate synthase (EC 6.3.2.1), encoded by PAN6 [YIL145C]. KEGG R02473; MetaNetX MNXR102345.
- (R)-pantothenate + ATP → (R)-4'-phosphopantothenic acid + ADP + H+ in the cytoplasm. pantothenate kinase (EC 2.7.1.33), encoded by CAB1 [YDR531W]. KEGG R03018; MetaNetX MNXR103050.
- (R)-4'-phosphopantothenic acid + CTP + L-cysteine → CMP + diphosphate + H+ + N-[(R)-4-phosphonopantothenoyl]-L-cysteine in the cytoplasm. phosphopantothenate-cysteine ligase (EC 6.3.2.5), encoded by CAB2 [YIL083C]. KEGG R04231; MetaNetX MNXR103119.
- H+ + N-[(R)-4-phosphonopantothenoyl]-L-cysteine → CO2 + pantetheine 4'-phosphate in the cytoplasm. phosphopantothenoylcysteine decarboxylase (EC 4.1.1.36), encoded by CAB3 [YKL088W] and SIS2 [YKR072C] and VHS3 [YOR054C]. KEGG R03269; MetaNetX MNXR103098.
- ATP + H+ + pantetheine 4'-phosphate → 3'-dephospho-CoA + diphosphate in the cytoplasm. pantetheine-phosphate adenylyltransferase (EC 2.7.7.3), encoded by CAB4 [YGR277C]. PMID 19266201. KEGG R03035; MetaNetX MNXR95892.
- 3'-dephospho-CoA + ATP → ADP + CoA + H+ in the cytoplasm. dephospho-CoA kinase, encoded by CAB5 [YDR196C]. KEGG R00130; MetaNetX MNXR97762.
- 3-methyl-2-oxobutanoate + 5,10-methylenetetrahydrofolate + H2O → 2-dehydropantoate + THF in the mitochondrion. 3-methyl-2-oxobutanoate hydroxymethyltransferase (EC 2.1.2.11), encoded by ECM31 [YBR176W]. KEGG R01226; MetaNetX MNXR101702.
- ATP + H+ + pantetheine 4'-phosphate → 3'-dephospho-CoA + diphosphate in the mitochondrion. panthetheine-phosphate adenylyltransferase, no gene assigned. KEGG R03035; MetaNetX MNXR95892.